One subsystem of AGORA2 Staphylococcus aureus M0892, a genome-scale metabolic model of Staphylococcus aureus M0892, version 2.01: 8 reactions and 5 genes.

- Glyceraldehyde 3-phosphate + H+ + Pyruvate -> CO2 + 1-deoxy-D-xylulose 5-phosphate in the cytosol. 1-deoxy-D-xylulose 5-phosphate synthase (EC 4.1.3.37), no gene assigned.
- 2-trans,6-trans,10-trans-geranylgeranyl diphosphate(3-) + Isopentenyl diphosphate -> all-trans-Pentaprenyl diphosphate + Diphosphate in the cytosol. geranylgeranyltranstransferase (EC 2.5.1.81), encoded by B468_RS11210 or B468_RS11220.
- Isopentenyl diphosphate + all-trans-Pentaprenyl diphosphate -> all-trans-Hexaprenyl diphosphate + Diphosphate in the cytosol. trans-pentaprenyltranstransferase (EC 2.5.1.90), encoded by B468_RS11210 or B468_RS11220.
- all-trans-Hexaprenyl diphosphate + Isopentenyl diphosphate -> all-trans-Heptaprenyl diphosphate + Diphosphate in the cytosol. trans-hexaprenyltranstransferase (EC 2.5.1.30), encoded by B468_RS11220 and B468_RS11210.
- all-trans-Heptaprenyl diphosphate + Isopentenyl diphosphate -> all-trans-Octaprenyl diphosphate + Diphosphate in the cytosol. all-trans-Heptaprenyltransferase (EC 2.5.1.90), no gene assigned.
- 2-C-methyl-D-erythritol 4-phosphate + CTP + H+ -> 4-(cytidine 5-diphospho)-2-C-methyl-D-erythritol + Diphosphate in the cytosol. 2-C-methyl-D-erythritol 4-phosphate cytidylyltransferase (EC 2.7.7.60), encoded by B468_RS05055 or B468_RS05075.
- 4-(cytidine 5-diphospho)-2-C-methyl-D-erythritol + ATP -> 2-phospho-4-(cytidine 5-diphospho)-2-C-methyl-D-erythritol + ADP + H+ in the cytosol. 4-(cytidine 5-diphospho)-2-C-methyl-D-erythritol kinase (EC 2.7.1.148), encoded by B468_RS06125.
- Farnesyl diphosphate + 4 Isopentenyl diphosphate -> all-trans-Heptaprenyl diphosphate + 4 Diphosphate in the cytosol. prenyl transferase (EC 2.5.1.30), no gene assigned.

Genes: B468_RS06125, B468_RS11210, B468_RS11220, B468_RS05055, B468_RS05075

Subsystem: Terpenoid backbone biosynthesis